Roseburia inulinivorans DSM 16841 (cgj-tang/MAMBO_MCMC_run): Pyruvate metabolism
Organism: Roseburia inulinivorans DSM 16841
11 reactions and 15 genes.
The model file names no subsystems; reactions are grouped by the subsystem or pathway that their identifiers have in BiGG, VMH, KEGG or MetaCyc, so a group may be only a fragment of its pathway.

- Aminoacetaldehyde + Water + Nicotinamide adenine dinucleotide <-> Glycine + 2 proton + Nicotinamide adenine dinucleotide - reduced in the cytosol. aldehyde dehydrogenase (aminoacetaldehyde, nad[c]) (EC 1.2.1.3), encoded by 0000000.0.peg.3048 [g13].
- acetate + ATP <-> Acetyl phosphate + ADP in the cytosol. acetate kinase (EC 2.7.2.1), encoded by 0000000.0.peg.39 [g33].
- Acetyl-CoA + hydrogenphosphate <-> Acetyl phosphate + Coenzyme A in the cytosol. phosphotransacetylase (EC 2.3.1.8), encoded by 0000000.0.peg.1756 [g493].
- ethanol + Nicotinamide adenine dinucleotide <-> acetaldehyde + proton + Nicotinamide adenine dinucleotide - reduced in the cytosol. alcohol dehydrogenase (ethanol) (EC 1.1.1.1), encoded by 0000000.0.peg.2556 [g15].
- acetaldehyde + Coenzyme A + Nicotinamide adenine dinucleotide <-> Acetyl-CoA + proton + Nicotinamide adenine dinucleotide - reduced in the cytosol. acetaldehyde dehydrogenase (acetylating) (EC 1.2.1.10), encoded by 0000000.0.peg.2556 [g15].
- Acetyl-CoA + Carboxybiotin-carboxyl-carrier protein -> Holocarboxylase (biotin covalent bound to Lys residue of apoC) + Malonyl-CoA in the cytosol. Acetyl-CoA:carbon-dioxide ligase (ADP-forming) (EC 6.4.1.2), encoded by 0000000.0.peg.442 [g17] or (0000000.0.peg.442 [g17] and 0000000.0.peg.731 [g18]).
- Acetyl-CoA + carbon dioxide + Reduced ferredoxin <-> Coenzyme A + Oxidized ferredoxin + proton + pyruvate in the cytosol. Pyruvate-flavodoxin oxidoreductase (EC 1.2.7.-) (EC 1.2.7.1), encoded by 0000000.0.peg.3688 [g472].
- (R)-lactate + Nicotinamide adenine dinucleotide <-> proton + Nicotinamide adenine dinucleotide - reduced + pyruvate in the cytosol. D-lactate dehydrogenase (EC 1.1.1.28), no gene assigned.
- 2 Ferricytochrome c + (S)-lactate <-> 2 Ferrocytochrome C + 2 proton + pyruvate in the cytosol. L-Lactate dehydrogenase, reversible (EC 1.1.2.3), encoded by 0000000.0.peg.2500 [g374] or 0000000.0.peg.2568 [g375].
- Coenzyme A + pyruvate -> Acetyl-CoA + Formate in the cytosol. pyruvate formate lyase (EC 2.3.1.54), encoded by (0000000.0.peg.1545 [g425] and 0000000.0.peg.1546 [g446]) or (0000000.0.peg.1927 [g447] and 0000000.0.peg.1928 [g426]).
- proton + Oxaloacetate -> carbon dioxide + pyruvate in the cytosol. oxaloacetate decarboxylase (EC 1.1.1.38, 1.1.1.40, 4.1.1.3), encoded by 0000000.0.peg.445 [g422] and 0000000.0.peg.446 [g423].